Pathway: Glyoxylate and dicarboxylate metabolism - Arthrobacter sp. YN
KEGG pathway arn00630
Organism: Arthrobacter sp. YN (Prokaryotes > Bacteria > Actinomycetota > Arthrobacter)
Derived from the reference map by orthology, which does not show that the pathway is active here.
Only part of this genome's gene assignments is listed here.
Class: Metabolism > Carbohydrate metabolism

## Photorespiration (module M00532, partly present)
(1) D-Ribulose 1,5-bisphosphate => 2-Phosphoglycolate + 3-Phospho-D-glycerate. Reaction R03140.
(2) 2-Phosphoglycolate => Glycolate. 2-Phosphoglycolate + H2O <=> Glycolate + Orthophosphate (R01334, EC 3.1.3.18). Catalysed by phosphoglycolate phosphatase: CGK93_03735, CGK93_12145.
(3) Glycolate + Oxygen <=> Glyoxylate + Hydrogen peroxide (R00475, EC 1.1.3.15). Catalysed by glycolate dehydrogenase FAD-linked subunit: CGK93_04680.
(4) Hydrogen peroxide => Oxygen. 2 Hydrogen peroxide <=> Oxygen + 2 H2O (R00009, EC 1.11.1.6). Catalysed by catalase: CGK93_11385, CGK93_17385.
(5) From the product of step 3: Glyoxylate + L-Glutamate => 2-Oxoglutarate + Glycine. Glycine + 2-Oxoglutarate <=> Glyoxylate + L-Glutamate (R00372, EC 2.6.1.44). Catalysed by alanine-glyoxylate transaminase / serine-glyoxylate transaminase / serine-pyruvate transaminase: CGK93_19790.
- Alternative to step 5: Glyoxylate => Glycine. L-Alanine + Glyoxylate <=> Pyruvate + Glycine (R00369, EC 2.6.1.44). Catalysed by alanine-glyoxylate transaminase / serine-glyoxylate transaminase / serine-pyruvate transaminase: CGK93_19790.
(6) Glycine => L-Serine. 5,10-Methylenetetrahydrofolate + Glycine + H2O <=> Tetrahydrofolate + L-Serine (R00945, EC 2.1.2.1). Catalysed by glycine hydroxymethyltransferase: CGK93_06490, CGK93_21280, CGK93_22505.
(7) L-Serine + Glyoxylate <=> Hydroxypyruvate + Glycine (R00588, EC 2.6.1.45). Catalysed by alanine-glyoxylate transaminase / serine-glyoxylate transaminase / serine-pyruvate transaminase: CGK93_19790.
(8) Hydroxypyruvate => D-Glycerate. D-Glycerate + NAD+ <=> Hydroxypyruvate + NADH + H+ (R01388, EC 1.1.1.26). Catalysed by glyoxylate reductase: CGK93_11560.
(9) D-Glycerate => 3-Phospho-D-glycerate. Reaction R01514.
(10) From the product of step 7: Glycine => Ammonia. Glycine + Tetrahydrofolate + NAD+ <=> 5,10-Methylenetetrahydrofolate + Ammonia + CO2 + NADH + H+ (R01221, EC 1.4.1.27). Catalysed by glycine cleavage system P protein (glycine dehydrogenase): gcvP (CGK93_05100), gcvP (CGK93_22520); dihydrolipoyl dehydrogenase: lpdA (CGK93_09035); glycine cleavage system T protein (aminomethyltransferase): gcvT (CGK93_05105), gcvT (CGK93_22515); glycine cleavage system H protein: gcvH (CGK93_05110), gcvH (CGK93_08680), gcvH (CGK93_22510).

## Glyoxylate cycle (module M00012, partly present)
(1) Acetyl-CoA + Oxaloacetate <=> Citrate. Citrate + CoA <=> Acetyl-CoA + H2O + Oxaloacetate (R00351, EC 2.3.3.1, 2.3.3.5). Catalysed by citrate synthase: CGK93_10090, CGK93_16100; 2-methylcitrate synthase: CGK93_08575.
(2) Citrate <=> cis-Aconitate. Reaction R01325.
(3) cis-Aconitate <=> Isocitrate. Reaction R01900.
(4) Isocitrate => Glyoxylate. Isocitrate <=> Succinate + Glyoxylate (R00479, EC 4.1.3.1). Catalysed by isocitrate/methylisocitrate lyase: CGK93_03820.
(5) Acetyl-CoA + Glyoxylate <=> (S)-Malate. (S)-Malate + CoA <=> Acetyl-CoA + H2O + Glyoxylate (R00472, EC 2.3.3.9). Catalysed by malate synthase: CGK93_19105.
(6) (S)-Malate <=> Oxaloacetate. (S)-Malate + NAD+ <=> Oxaloacetate + NADH + H+ (R00342, EC 1.1.1.37). Catalysed by malate dehydrogenase: CGK93_03060.

## Further reactions
- Acetyl-CoA => Acetoacetyl-CoA. 2 Acetyl-CoA <=> CoA + Acetoacetyl-CoA (R00238, EC 2.3.1.9). Catalysed by acetyl-CoA C-acetyltransferase: CGK93_02385, CGK93_12465, CGK93_16875.
- Propanoyl-CoA => (S)-Methylmalonyl-CoA. ATP + Propanoyl-CoA + HCO3- <=> ADP + Orthophosphate + (S)-Methylmalonyl-CoA (R01859, EC 6.4.1.3). Catalysed by acetyl-CoA/propionyl-CoA/long-chain acyl-CoA carboxylase, biotin carboxylase, biotin carboxyl carrier protein: CGK93_00340, CGK93_07320.
- Glyoxylate => 2-Hydroxy-3-oxopropanoate. 2 Glyoxylate <=> 2-Hydroxy-3-oxopropanoate + CO2 (R00013, EC 4.1.1.47). Catalysed by tartronate-semialdehyde synthase: CGK93_19730.
- 2-Oxoglutarate + Glyoxylate => 2-Hydroxy-3-oxoadipate. 2-Hydroxy-3-oxoadipate + CO2 <=> 2-Oxoglutarate + Glyoxylate (R00474, EC 2.2.1.5). Catalysed by multifunctional 2-oxoglutarate metabolism enzyme: CGK93_15290.
- Glycolate => Glyoxylate. Glycolate + Acceptor <=> Glyoxylate + Reduced acceptor (R00476, EC 1.1.99.14). Catalysed by glycolate dehydrogenase FAD-linked subunit: CGK93_04680.
- Glycolate <=> Glyoxylate. Glycolate + NAD+ <=> Glyoxylate + NADH + H+ (R00717, EC 1.1.1.26). Catalysed by glyoxylate reductase: CGK93_11560.
- L-Glutamate => L-Glutamine. ATP + L-Glutamate + Ammonia <=> ADP + Orthophosphate + L-Glutamine (R00253, EC 6.3.1.2). Catalysed by glutamine synthetase: glnA (CGK93_08935), glnA (CGK93_08960).
- Hydroxypyruvate <=> 2-Hydroxy-3-oxopropanoate (R01394, EC 5.3.1.22). Catalysed by hydroxypyruvate isomerase: CGK93_03595, CGK93_19720.
- D-Glycerate <=> 2-Hydroxy-3-oxopropanoate. D-Glycerate + NAD+ <=> 2-Hydroxy-3-oxopropanoate + NADH + H+ (R01745, EC 1.1.1.60). Catalysed by 2-hydroxy-3-oxopropionate reductase: CGK93_13915, CGK93_19725.
- D-Glycerate <=> 2-Hydroxy-3-oxopropanoate. D-Glycerate + NADP+ <=> 2-Hydroxy-3-oxopropanoate + NADPH + H+ (R01747, EC 1.1.1.60). Catalysed by 2-hydroxy-3-oxopropionate reductase: CGK93_13915, CGK93_19725.
- D-Glycerate => 2-Phospho-D-glycerate. D-Glycerate + ATP <=> 2-Phospho-D-glycerate + ADP (R08572, EC 2.7.1.165). Catalysed by glycerate 2-kinase: CGK93_00425, CGK93_10720, CGK93_19735.
- Acetate => Acetyl-CoA. ATP + Acetate + CoA <=> AMP + Diphosphate + Acetyl-CoA (R00235, EC 6.2.1.1). Catalysed by acetyl-CoA synthetase: CGK93_02595, acs (CGK93_18850).
- 4-Hydroxy-2-oxoglutarate <=> Pyruvate + Glyoxylate (R00470, EC 4.1.3.42). Catalysed by 2-dehydro-3-deoxyphosphogluconate aldolase / (4S)-4-hydroxy-2-oxoglutarate aldolase: CGK93_22135, CGK93_22350.
- N-Formylderivatives => Formate. 10-Formyltetrahydrofolate + H2O <=> Formate + Tetrahydrofolate (R00944, EC 3.5.1.10). Catalysed by formyltetrahydrofolate deformylase: purU (CGK93_02475), purU (CGK93_06485), purU (CGK93_11100), purU (CGK93_21310).

## Modules complete in this genome
- Glycine cleavage system (M00621)
